# Glycolysis / Gluconeogenesis - Streptomyces sp. PAMC 26508
KEGG pathway strp00010
Organism: Streptomyces sp. PAMC 26508 (Prokaryotes > Bacteria > Actinomycetota > Streptomyces)
Derived from the reference map by orthology, which does not show that the pathway is active here.
Class: Metabolism > Carbohydrate metabolism

Glycolysis is the process of converting glucose into pyruvate and generating small amounts of ATP (energy) and NADH (reducing power). It is a central pathway that produces important precursor metabolites: six-carbon compounds of glucose-6P and fructose-6P and three-carbon compounds of glycerone-P, glyceraldehyde-3P, glycerate-3P, phosphoenolpyruvate, and pyruvate. Acetyl-CoA, another important precursor metabolite, is produced by oxidative decarboxylation of pyruvate. When the enzyme genes of this pathway are examined in completely sequenced genomes, the reaction steps of three-carbon compounds from glycerone-P to pyruvate form a conserved core module, which is found in almost all organisms and which sometimes contains operon structures in bacterial genomes. Gluconeogenesis is a synthesis pathway of glucose from noncarbohydrate precursors. It is essentially a reversal of glycolysis with minor variations of alternative paths.

## Glycolysis (Embden-Meyerhof pathway), glucose => pyruvate (module M00001, complete in this genome)
1) alpha-D-Glucose => alpha-D-Glucose 6-phosphate. ATP + alpha-D-Glucose <=> ADP + alpha-D-Glucose 6-phosphate (R01786, EC 2.7.1.2). Catalysed by glucokinase: F750_0825, F750_1990, F750_3996, F750_5716, F750_5834. Alternatively: Polyphosphate + alpha-D-Glucose <=> Polyphosphate + alpha-D-Glucose 6-phosphate (R02189, EC 2.7.1.63). Catalysed by polyphosphate glucokinase: F750_4594.
2) alpha-D-Glucose 6-phosphate <=> D-Fructose 6-phosphate (R13199, EC 5.3.1.9). Catalysed by glucose-6-phosphate isomerase: F750_1798.
3) D-Fructose 6-phosphate => D-Fructose 1,6-bisphosphate. ATP + D-Fructose 6-phosphate <=> ADP + D-Fructose 1,6-bisphosphate (R00756, EC 2.7.1.11). Catalysed by ATP-dependent phosphofructokinase / diphosphate-dependent phosphofructokinase: F750_0976, F750_4924.
4) D-Fructose 1,6-bisphosphate <=> Glycerone phosphate + D-Glyceraldehyde 3-phosphate (R01068, EC 4.1.2.13). Catalysed by fructose-bisphosphate aldolase, class II: F750_2709, F750_3390.
5) Glycerone phosphate <=> D-Glyceraldehyde 3-phosphate. D-Glyceraldehyde 3-phosphate <=> Glycerone phosphate (R01015, EC 5.3.1.1). Catalysed by triosephosphate isomerase (TIM): F750_1801, F750_3090.
6) D-Glyceraldehyde 3-phosphate <=> 3-Phospho-D-glyceroyl phosphate. D-Glyceraldehyde 3-phosphate + Orthophosphate + NAD+ <=> 3-Phospho-D-glyceroyl phosphate + NADH + H+ (R01061, EC 1.2.1.12). Catalysed by glyceraldehyde 3-phosphate dehydrogenase (phosphorylating): F750_0720, F750_1803.
7) 3-Phospho-D-glyceroyl phosphate <=> 3-Phospho-D-glycerate. ATP + 3-Phospho-D-glycerate <=> ADP + 3-Phospho-D-glyceroyl phosphate (R01512, EC 2.7.2.3). Catalysed by phosphoglycerate kinase: F750_1802.
8) 3-Phospho-D-glycerate <=> 2-Phospho-D-glycerate. 2-Phospho-D-glycerate <=> 3-Phospho-D-glycerate (R01518, EC 5.4.2.11). Catalysed by 2,3-bisphosphoglycerate-dependent phosphoglycerate mutase: F750_3954.
9) 2-Phospho-D-glycerate <=> Phosphoenolpyruvate. 2-Phospho-D-glycerate <=> Phosphoenolpyruvate + H2O (R00658, EC 4.2.1.11). Catalysed by enolase 1/2/3: F750_0389, F750_2933.
10) Phosphoenolpyruvate => Pyruvate. ATP + Pyruvate <=> ADP + Phosphoenolpyruvate (R00200, EC 2.7.1.40). Catalysed by pyruvate kinase: F750_1860, F750_4921.

## Gluconeogenesis, oxaloacetate => fructose-6P (module M00003, complete in this genome)
1) Oxaloacetate => Phosphoenolpyruvate. GTP + Oxaloacetate <=> GDP + Phosphoenolpyruvate + CO2 (R00431, EC 4.1.1.32). Catalysed by phosphoenolpyruvate carboxykinase (GTP): F750_4521. Alternatively: ITP + Oxaloacetate <=> IDP + Phosphoenolpyruvate + CO2 (R00726, EC 4.1.1.32). Catalysed by phosphoenolpyruvate carboxykinase (GTP): F750_4521.
2) Phosphoenolpyruvate <=> 2-Phospho-D-glycerate. Reaction R00658 (F750_0389, F750_2933), as in step 9 of module M00001.
3) 2-Phospho-D-glycerate <=> 3-Phospho-D-glycerate. Reaction R01518 (F750_3954), as in step 8 of module M00001.
4) 3-Phospho-D-glycerate <=> 3-Phospho-D-glyceroyl phosphate. Reaction R01512 (F750_1802), as in step 7 of module M00001.
5) 3-Phospho-D-glyceroyl phosphate <=> D-Glyceraldehyde 3-phosphate. Reaction R01061 (F750_0720, F750_1803), as in step 6 of module M00001.
6) D-Glyceraldehyde 3-phosphate <=> Glycerone phosphate. Reaction R01015 (F750_1801, F750_3090), as in step 5 of module M00001.
7) Glycerone phosphate + D-Glyceraldehyde 3-phosphate <=> D-Fructose 1,6-bisphosphate. Reaction R01068 (F750_2709, F750_3390), as in step 4 of module M00001.
8) D-Fructose 1,6-bisphosphate => D-Fructose 6-phosphate. D-Fructose 1,6-bisphosphate + H2O <=> D-Fructose 6-phosphate + Orthophosphate (R00762, EC 3.1.3.11). Catalysed by fructose-1,6-bisphosphatase II: F750_4587.

## Pyruvate oxidation, pyruvate => acetyl-CoA (module M00307, complete in this genome)
1) Pyruvate + Thiamin diphosphate => 2-(alpha-Hydroxyethyl)thiamine diphosphate. Pyruvate + Thiamin diphosphate <=> 2-(alpha-Hydroxyethyl)thiamine diphosphate + CO2 (R00014, EC 1.2.4.1). Catalysed by pyruvate dehydrogenase E1 component subunit alpha: F750_0079; pyruvate dehydrogenase E1 component subunit beta: F750_0080; pyruvate dehydrogenase E1 component: F750_2042, F750_2239.
2) 2-(alpha-Hydroxyethyl)thiamine diphosphate + Enzyme N6-(lipoyl)lysine <=> [Dihydrolipoyllysine-residue acetyltransferase] S-acetyldihydrolipoyllysine + Thiamin diphosphate (R03270, EC 1.2.4.1). Catalysed by pyruvate dehydrogenase E1 component subunit alpha: F750_0079; pyruvate dehydrogenase E1 component subunit beta: F750_0080; pyruvate dehydrogenase E1 component: F750_2042, F750_2239.
3) [Dihydrolipoyllysine-residue acetyltransferase] S-acetyldihydrolipoyllysine <=> Acetyl-CoA + Enzyme N6-(dihydrolipoyl)lysine. Acetyl-CoA + Enzyme N6-(dihydrolipoyl)lysine <=> CoA + [Dihydrolipoyllysine-residue acetyltransferase] S-acetyldihydrolipoyllysine (R02569, EC 2.3.1.12). Catalysed by pyruvate dehydrogenase E2 component (dihydrolipoyllysine-residue acetyltransferase): F750_0081, F750_2039, F750_2040.
- Alternative to steps 1-3: Pyruvate => Acetyl-CoA. Pyruvate + CoA + NAD+ <=> Acetyl-CoA + CO2 + NADH + H+ (R00209, EC 1.2.1.104). Catalysed by pyruvate dehydrogenase E1 component subunit alpha: F750_0079; pyruvate dehydrogenase E1 component subunit beta: F750_0080; pyruvate dehydrogenase E1 component: F750_2042, F750_2239; dihydrolipoyl dehydrogenase: F750_2038; pyruvate dehydrogenase E2 component (dihydrolipoyllysine-residue acetyltransferase): F750_0081, F750_2039, F750_2040. Alternatively: 2 Reduced ferredoxin + Acetyl-CoA + CO2 + 2 H+ <=> 2 Oxidized ferredoxin + Pyruvate + CoA (R01196, EC 1.2.7.11). Catalysed by 2-oxoglutarate/2-oxoacid ferredoxin oxidoreductase subunit alpha: F750_4211; 2-oxoglutarate/2-oxoacid ferredoxin oxidoreductase subunit beta: F750_4210.
4) Enzyme N6-(dihydrolipoyl)lysine <=> Enzyme N6-(lipoyl)lysine. Enzyme N6-(dihydrolipoyl)lysine + NAD+ <=> Enzyme N6-(lipoyl)lysine + NADH + H+ (R07618, EC 1.8.1.4). Catalysed by dihydrolipoyl dehydrogenase: F750_2038.

## Further reactions
- alpha-D-Glucose <=> beta-D-Glucose (R01602, EC 5.1.3.3). Catalysed by aldose 1-epimerase: F750_0667, F750_2267, F750_2275, F750_3392.
- beta-D-Glucose => beta-D-Glucose 6-phosphate. ATP + beta-D-Glucose <=> ADP + beta-D-Glucose 6-phosphate (R01600, EC 2.7.1.2). Catalysed by glucokinase: F750_0825, F750_1990, F750_3996, F750_5716, F750_5834.
- beta-D-Glucose => beta-D-Glucose 6-phosphate. Polyphosphate + beta-D-Glucose <=> Polyphosphate + beta-D-Glucose 6-phosphate (R02187, EC 2.7.1.63). Catalysed by polyphosphate glucokinase: F750_4594.
- alpha-D-Glucose 6-phosphate <=> beta-D-Glucose 6-phosphate (R02739, EC 5.3.1.9). Catalysed by glucose-6-phosphate isomerase: F750_1798.
- alpha-D-Glucose 6-phosphate <=> beta-D-Fructose 6-phosphate (R02740, EC 5.3.1.9). Catalysed by glucose-6-phosphate isomerase: F750_1798.
- D-Fructose 6-phosphate <=> D-Fructose 1,6-bisphosphate. Diphosphate + D-Fructose 6-phosphate <=> Orthophosphate + D-Fructose 1,6-bisphosphate (R00764, EC 2.7.1.90). Catalysed by ATP-dependent phosphofructokinase / diphosphate-dependent phosphofructokinase: F750_0976, F750_4924.
- Pyruvate <=> Phosphoenolpyruvate. ATP + Pyruvate + H2O <=> AMP + Phosphoenolpyruvate + Orthophosphate (R00199, EC 2.7.9.2). Catalysed by pyruvate, water dikinase: F750_0092.
- Pyruvate <=> Phosphoenolpyruvate. ATP + Pyruvate + Orthophosphate <=> AMP + Phosphoenolpyruvate + Diphosphate (R00206, EC 2.7.9.1). Catalysed by pyruvate, orthophosphate dikinase: F750_2339.
- Acetate => Acetyl-CoA. ATP + Acetate + CoA <=> AMP + Diphosphate + Acetyl-CoA (R00235, EC 6.2.1.1). Catalysed by acetyl-CoA synthetase: F750_0078, F750_3321, F750_5774.
- Acetaldehyde <=> Acetate. Acetaldehyde + NAD+ + H2O <=> Acetate + NADH + H+ (R00710, EC 1.2.1.3). Catalysed by aldehyde dehydrogenase (NAD+): F750_1218, F750_1517, F750_3121, F750_3282, F750_4457.
- Acetaldehyde <=> Acetate. Acetaldehyde + NADP+ + H2O <=> Acetate + NADPH + H+ (R00711, EC 1.2.1.-). Catalysed by aldehyde dehydrogenase: F750_6499.
- Ethanol <=> Acetaldehyde. Ethanol + NADP+ <=> Acetaldehyde + NADPH + H+ (R00746, EC 1.1.1.2). Catalysed by alcohol dehydrogenase (NADP+): F750_6618.
- Ethanol <=> Acetaldehyde. Ethanol + NAD+ <=> Acetaldehyde + NADH + H+ (R00754, EC 1.1.1.1). Catalysed by S-(hydroxymethyl)glutathione dehydrogenase / alcohol dehydrogenase: F750_1516, F750_6111; alcohol dehydrogenase, propanol-preferring: F750_2535, F750_6374.
- D-Glucose 1-phosphate <=> alpha-D-Glucose 6-phosphate (R00959, EC 5.4.2.2). Catalysed by phosphoglucomutase: F750_0596.
- D-Glucose => alpha-D-Glucose 6-phosphate. Protein N(pi)-phospho-L-histidine + D-Glucose <=> Protein histidine + alpha-D-Glucose 6-phosphate (R02738, EC 2.7.1.199). Catalysed by sugar PTS system EIIA component: F750_1136; maltose/glucose PTS system EIICB component: F750_0909.
- Salicin => Salicin 6-phosphate. Protein N(pi)-phospho-L-histidine + Salicin <=> Protein histidine + Salicin 6-phosphate (R04394, EC 2.7.1.-). Catalysed by sugar PTS system EIIA component: F750_1136.
- Salicin 6-phosphate => beta-D-Glucose 6-phosphate. Salicin 6-phosphate + H2O <=> Salicyl alcohol + beta-D-Glucose 6-phosphate (R05134, EC 3.2.1.86). Catalysed by 6-phospho-beta-glucosidase: F750_2491, F750_6133.
- Arbutin => Arbutin 6-phosphate. Protein N(pi)-phospho-L-histidine + Arbutin <=> Protein histidine + Arbutin 6-phosphate (R05132, EC 2.7.1.-). Catalysed by sugar PTS system EIIA component: F750_1136.
- Arbutin 6-phosphate => beta-D-Glucose 6-phosphate. Arbutin 6-phosphate + H2O <=> Hydroquinone + beta-D-Glucose 6-phosphate (R05133, EC 3.2.1.86). Catalysed by 6-phospho-beta-glucosidase: F750_2491, F750_6133.

## Compounds on the reference map, across all species
Pyruvate; Acetyl-CoA; D-Glucose; Acetate; Oxaloacetate; Thiamin diphosphate; Phosphoenolpyruvate; Acetaldehyde; D-Fructose 6-phosphate; D-Glucose 1-phosphate; Glycerone phosphate; D-Glyceraldehyde 3-phosphate; (S)-Lactate; 3-Phospho-D-glycerate; beta-D-Glucose; 3-Phospho-D-glyceroyl phosphate; alpha-D-Glucose; D-Fructose 1,6-bisphosphate; Ethanol; 2-Phospho-D-glycerate; alpha-D-Glucose 6-phosphate; 2,3-Bisphospho-D-glycerate; beta-D-Glucose 6-phosphate; Salicin; 2-(alpha-Hydroxyethyl)thiamine diphosphate; Arbutin; Arbutin 6-phosphate; Salicin 6-phosphate; Enzyme N6-(lipoyl)lysine; Enzyme N6-(dihydrolipoyl)lysine; [Dihydrolipoyllysine-residue acetyltransferase] S-acetyldihydrolipoyllysine

## Modules complete in this genome
- Glycolysis, core module involving three-carbon compounds (M00002)
- Gluconeogenesis, oxaloacetate => fructose-6P (M00003)
- Glycolysis (Embden-Meyerhof pathway), glucose => pyruvate (M00001)
- Pyruvate oxidation, pyruvate => acetyl-CoA (M00307)

## Related pathways
- Citrate cycle (TCA cycle); Pentose phosphate pathway; Starch and sucrose metabolism; Pyruvate metabolism; Propanoate metabolism; Carbon fixation by Calvin cycle
